One subsystem of 2702.332 (emmamglass/Gardnerella_Pangenome), a genome-scale metabolic model of Gardnerella vaginalis: 5 reactions and 4 genes.
The model file names no subsystems; reactions are grouped by the subsystem or pathway that their identifiers have in BiGG, VMH, KEGG or MetaCyc, so a group may be only a fragment of its pathway.
The model names genes by KEGG entries, such as aamy:GFC30_1750. These are probably homologs, not this organism's own genes.

1. 5-Oxopent-3-ene-1,2,5-tricarboxylate carboxy-lyase, EC 4.1.1.68
   5-Carboxy-2-oxohept-3-enedioate + H+ => CO2 + 2-Hydroxyhepta-2,4-dienedioate  (cytosol)
   Genes: aamy:GFC30_1750

2. rxn02885, EC 5.3.2.M1, 5.3.3.-
   2-Oxohept-3-enedioate <=> 2-Hydroxyhepta-2,4-dienedioate  (cytosol)
   Genes: aamy:GFC30_1750

3. 3,4-Dihydroxyphenylglycolaldehyde Reductase, EC 1.1.1.1
   3,4-Dihydroxymandelaldehyde + NADH + H+ <=> 3,4-Dihydroxyphenylethyleneglycol + NAD  (cytosol)
   Genes: gva:HMPREF0424_0254

4. 3,4-Dihydroxy-L-Phenylalanine:Oxygen 4,5-Oxidoreductase (Recyclizing), EC 1.13.11.-, 1.13.11.29
   L-Dopa + O2 => 4-(L-Alanin-3-yl)-2-hydroxy-cis,cis-muconate 6-semialdehyde + H+  (cytosol)
   Genes: mtv:RVBD_0781

5. 3-(4-Hydroxyphenyl)pyruvate keto-enol-isomerase, EC 5.3.2.1
   p-hydroxyphenylpyruvate => 4-Hydroxy-enol-phenylpyruvate  (cytosol)
   Genes: pmf:P9303_17651

Subsystem: Tyrosine metabolism